One subsystem of 257309.4 (emmamglass/PATHGENN), a genome-scale metabolic model of Corynebacterium diphtheriae NCTC 13129: 7 reactions and 13 genes.
The model file names no subsystems; reactions are grouped by the subsystem or pathway that their identifiers have in BiGG, VMH, KEGG or MetaCyc, so a group may be only a fragment of its pathway.
The model names genes by KEGG entries, such as halr:EFA46_002165. These are probably homologs, not this organism's own genes.

1. Formyltetrahydrofolate Hydrolase, EC 3.5.1.10
   10-Formyltetrahydrofolate + H2O ⇌ Formate + H+ + Tetrahydrofolate  (cytosol)
   Genes: halr:EFA46_002165

2. Aminomethyltransferase, EC 1.4.4.2, 1.8.1.4, 2.1.2.10
   Glycine + Tetrahydrofolate + NAD ⇌ 5-10-Methylenetetrahydrofolate + NADH + CO2 + NH3  (cytosol)
   Genes: tpe:Tpen_1824 or cthm:CFE_2278 or cdi:DIP0368 or ehr:EHR_12850 or age:AA314_08926

3. Phosphoglycolate Phosphatase, Glyoxysomal, EC 3.1.3.18
   2-Phosphoglycolate + H2O → Phosphate + Glycolate  (cytosol)
   Genes: cds:CDC7B_1666 or cgy:CGLY_10085

4. Glycolate dehydrogenase (NAD), EC 1.1.1.26, 1.1.1.29, 1.1.99.14
   NAD + Glycolate ⇌ NADH + Glyoxalate + H+  (cytosol)
   Genes: kro:BVG79_p1000110

5. (S)-2-Hydroxy-Acid Oxidase, EC 1.1.3.15
   O2 + Glycolate → H2O2 + Glyoxalate  (cytosol)
   Genes: pbor:BSF38_04437

6. CAT, EC 1.11.1.21, 1.11.1.6
   2 H2O2 → 2 H2O + O2  (cytosol)
   Genes: rsa:RSal33209_0845 or cdi:DIP0281

7. (2S)-ethylmalonyl-CoA epimerase, EC 5.1.99.1
   Ethylmalonyl-CoA ⇌ (2R)-ethylmalonyl-CoA  (cytosol)
   Genes: cdp:CD241_0965

Subsystem: Glyoxylate and dicarboxylate metabolism